Thiamine metabolism in Escherichia coli O111 H str 11128
Subsystem of AGORA2 Escherichia coli O111 H str 11128, a genome-scale metabolic model of Escherichia coli O111 H str 11128, version 2.01. It holds 14 reactions and 14 genes.

reaction | equation | compartment | EC | gene rule | PMID
4-amino-5-hydroxymethyl-2-methylpyrimidine synthetase | 5-amino-1-(5-phospho-D-ribosyl)imidazole + H2O -> 4-Amino-5-hydroxymethyl-2-methylpyrimidine + glycolaldehyde + 0.5 O2 + phosphate | cytosol | - | ECO111_RS25290 | -
hydroxymethylpyrimidine kinase (ATP) | 4-Amino-5-hydroxymethyl-2-methylpyrimidine + ATP -> 4-Amino-2-methyl-5-phosphomethylpyrimidine + ADP + H+ | cytosol | 2.7.1.49 | ECO111_RS14730 | -
phosphomethylpyrimidine kinase | 4-Amino-2-methyl-5-phosphomethylpyrimidine + ATP -> 2-Methyl-4-amino-5-hydroxymethylpyrimidine diphosphate + ADP | cytosol | 2.7.4.7 | 585396.4.2913_18.peg | -
thiamine-phosphate diphosphorylase | 2-Methyl-4-amino-5-hydroxymethylpyrimidine diphosphate + 4-Methyl-5-(2-phosphoethyl)-thiazole + H+ -> Diphosphate + Thiamin monophosphate | cytosol | 2.5.1.3 | ECO111_RS25285 | -
Thiamin Phosphatase | H2O + Thiamin monophosphate -> phosphate + Thiamin | cytosol | 3.1.3.1, 3.1.3.100, 3.1.3.2 | - | -
thiamine kinase | ATP + Thiamin -> ADP + H+ + Thiamin monophosphate | cytosol | 2.7.1.89 | ECO111_RS07345 | -
thiamine-phosphate kinase | ATP + Thiamin monophosphate -> ADP + Thiamine diphosphate | cytosol | 2.7.4.16 | ECO111_RS02305 | -
Thiamine-phosphate diphosphorylase | 2-Methyl-4-amino-5-hydroxymethylpyrimidine diphosphate + 4-Methyl-5-[2-(phosphonooxy)ethyl]-1,3-thiazole-2-carboxylate + 2 H+ <-> CO2 + Diphosphate + Thiamin monophosphate | cytosol | - | 585396.4.4991_5.peg | -
4-amino-2-methyl-5-phosphomethylpyrimidine synthetase | 5-amino-1-(5-phospho-D-ribosyl)imidazole + H2O + NAD+ -> 4-Amino-2-methyl-5-phosphomethylpyrimidine + 2 Formate + 3 H+ + NADH | cytosol | - | - | -
4-amino-2-methyl-5-phosphomethylpyrimidine synthetase | 5-amino-1-(5-phospho-D-ribosyl)imidazole + S-Adenosyl-L-methionine -> 4-Amino-2-methyl-5-phosphomethylpyrimidine + carbon monoxide + 5-Deoxyadenosine + Formate + 2 H+ + L-methionine | cytosol | - | 585396.4.4992_16.peg | -
hydroxyethylthiazole kinase | 4-Methyl-5-(2-hydroxyethyl)-thiazole + ATP -> 4-Methyl-5-(2-phosphoethyl)-thiazole + ADP + H+ | cytosol | 2.7.1.50 | ECO111_RS14735 | -
tRNA uracil 4-sulfurtransferase | Adenylyl-[ThiS protein] + S-sulfanylcysteine-[IscS protein] + NADPH <-> AMP + HS-[IscS protein] + NADP+ + Thiocarboxy-[ThiS protein] | cytosol | - | 585396.4.468_21.peg | -
Thiazole synthase | 1-deoxy-D-xylulose 5-phosphate + Iminoglycine + Thiocarboxy-[ThiS protein] <-> 2-[(2R,5Z)-2-Carboxy-4-methylthiazol-5(2H)-ylidene]ethyl phosphate + 2 H2O + H+ + [ThiS protein] | cytosol | - | 585396.4.4988.peg | -
thiazole phosphate synthesis | ATP + L-cysteine + 1-deoxy-D-xylulose 5-phosphate + L-tyrosine -> 4-Hydroxy-benzyl alcohol + 4-Methyl-5-(2-phosphoethyl)-thiazole + L-alanine + AMP + CO2 + H2O + H+ + Diphosphate | cytosol | - | unknown genes and ECO111_RS25275 and ECO111_RS25270 and ECO111_RS25280 | -

Genes: ECO111_RS25290, 585396.4.4992_16.peg, 585396.4.4988.peg, ECO111_RS14735, ECO111_RS14730, 585396.4.2913_18.peg, 585396.4.468_21.peg, ECO111_RS25275, ECO111_RS25270, ECO111_RS25280, ECO111_RS07345, ECO111_RS02305, ECO111_RS25285, 585396.4.4991_5.peg